One subsystem of Path2Models BMID000000141852, a genome-scale metabolic model of Blattabacterium sp. (Cryptocercus punctulatus) str. Cpu: 11 reactions and 14 genes.
The model assigns no subsystems; reactions are grouped by the KEGG pathway of their KEGG reaction, so a group may be only a fragment of its pathway. Arrows are two-way because the pipeline did not curate directions.

- D-fructofuranose 1,6-bisphosphate(4-) <=> D-glyceraldehyde 3-phosphate + glycerone phosphate in the intracellular. D-fructose-1,6-bisphosphate D-glyceraldehyde-3-phosphate-lyase (glycerone-phosphate-forming) (EC 4.1.2.13), encoded by BLBCPU_445.
- H2O + D-fructofuranose 1,6-bisphosphate(4-) <=> beta-D-fructofuranose 6-phosphate(2-) + phosphate in the intracellular. D-Fructose-1,6-bisphosphate 1-phosphohydrolase (EC 3.1.3.11), encoded by BLBCPU_477.
- H(+) + D-fructofuranose 1,6-bisphosphate(4-) + ADP <=> ATP + beta-D-fructofuranose 6-phosphate(2-) in the intracellular. ATP:D-fructose-6-phosphate 1-phosphotransferase (EC 2.7.1.11), encoded by BLBCPU_477.
- H(+) + NADH(2-) + oxaloacetate <=> NAD(+) + (S)-malate in the intracellular. (S)-malate:NAD+ oxidoreductase (EC 1.1.1.299, 1.1.1.37, 1.1.1.38), encoded by BLBCPU_576.
- H(+) + NADH(2-) + 3-phospho-hydroxypyruvate <=> 3-phospho-D-glycerate + NAD(+) in the intracellular. 3-Phospho-D-glycerate:NAD+ 2-oxidoreductase (EC 1.1.1.95), encoded by BLBCPU_265.
- 3-phospho-D-glycerate <=> 2-phospho-D-glycerate in the intracellular. 2-Phospho-D-glycerate 2,3-phosphomutase (EC 5.4.2.1, 5.4.2.4), encoded by BLBCPU_222.
- H2O + phosphoenolpyruvate <=> 2-phospho-D-glycerate in the intracellular. 2-phospho-D-glycerate hydro-lyase (phosphoenolpyruvate-forming) (EC 4.2.1.11), encoded by BLBCPU_255.
- 2-oxoglutarate + O-phospho-L-serine <=> 3-phospho-hydroxypyruvate + L-glutamate in the intracellular. 3-Phosphoserine:2-oxoglutarate aminotransferase (EC 2.6.1.52), encoded by BLBCPU_398.
- (6R)-5,10-methylenetetrahydrofolate + H2O + glycine <=> L-serine + (6S)-5,6,7,8-tetrahydrofolate in the intracellular. 5,10-Methylenetetrahydrofolate:glycine hydroxymethyltransferase (EC 2.1.2.1), encoded by BLBCPU_179.
- H(+) + oxaloacetate + phosphate <=> CO(2) + H2O + phosphoenolpyruvate in the intracellular. phosphate:oxaloacetate carboxy-lyase (adding phosphate;phosphoenolpyruvate-forming) (EC 4.1.1.31), encoded by BLBCPU_069.
- H(+) + CO(2) + reduced ferredoxin + acetyl-CoA(4-) <=> CoA + oxidized ferredoxin + pyruvate in the intracellular. pyruvate:ferredoxin 2-oxidoreductase (CoA-acetylating) (EC 1.2.7.-, 1.2.7.1), encoded by BLBCPU_090 or BLBCPU_091 or BLBCPU_137 or BLBCPU_205 or BLBCPU_414.

Genes: BLBCPU_445, BLBCPU_255, BLBCPU_222, BLBCPU_477, BLBCPU_576, BLBCPU_265, BLBCPU_398, BLBCPU_179, BLBCPU_090, BLBCPU_091, BLBCPU_137, BLBCPU_205, BLBCPU_414, BLBCPU_069

Subsystem: Methane metabolism